Glycerolipid metabolism in Lacticaseibacillus rhamnosus
Subsystem of Lactobacillus rhamnosus strain Lrh24 (Tjmoutinho/Lactobacillus), a genome-scale metabolic model of Lacticaseibacillus rhamnosus. It holds 3 reactions and 7 genes.
The model file names no subsystems; reactions are grouped by the subsystem or pathway that their identifiers have in BiGG, VMH, KEGG or MetaCyc, so a group may be only a fragment of its pathway.

1. glycerol:NAD+ 2-oxidoreductase (rxn00762_c), EC 1.1.1.6
   NAD + Glycerol ⇌ NADH + H+ + Glycerone  (cytosol)
   Genes: 47715_._162_._peg_._2416 or 47715_._162_._peg_._2416

2. ATP:glycerol 3-phosphotransferase (rxn00615_c), EC 2.7.1.30
   ATP + Glycerol ⇌ ADP + H+ + Glycerol-3-phosphate  (cytosol)
   Genes: 47715_._162_._peg_._2605 or 47715_._162_._peg_._638

3. Glycerol:NAD+ oxidoreductase (rxn00763_c), EC 1.1.1.-, 1.1.1.1, 1.1.1.21
   NAD + Glycerol ⇌ NADH + H+ + D-Glyceraldehyde  (cytosol)
   Genes: 47715_._162_._peg_._1174 or 47715_._162_._peg_._1247 or 47715_._162_._peg_._2628 or 47715_._162_._peg_._2765